A KEGG organism pathway
Organism: Campylobacter jejuni subsp. jejuni 00-2544 (Prokaryotes > Bacteria > Campylobacterota > Campylobacter)
The steps and any description are KEGG's general ones. This genome's genes are matched to them by orthology.

Reactions
- Nicotinate D-ribonucleotide <=> Deamino-NAD+. ATP + Nicotinate D-ribonucleotide <=> Diphosphate + Deamino-NAD+ (R03005, EC 2.7.7.18). Catalysed by nicotinate-nucleotide adenylyltransferase: N755_01438.
- Deamino-NAD+ => NAD+. ATP + Deamino-NAD+ + Ammonia <=> AMP + Diphosphate + NAD+ (R00189, EC 6.3.1.5). Catalysed by NAD+ synthase: N755_00830.
- Nicotinate D-ribonucleotide <=> Nicotinate. Nicotinate D-ribonucleotide + Diphosphate + ADP + Orthophosphate <=> Nicotinate + 5-Phospho-alpha-D-ribose 1-diphosphate + ATP + H2O + H+ (R01724, EC 6.3.4.21). Catalysed by nicotinate phosphoribosyltransferase: N755_00267.
- Nicotinate D-ribonucleotide => Nicotinate D-ribonucleoside. Nicotinate D-ribonucleotide + H2O <=> Nicotinate D-ribonucleoside + Orthophosphate (R03346, EC 3.1.3.5). Catalysed by 5'/3'-nucleotidase: N755_00327.
- Nicotinamide D-ribonucleotide <=> NAD+. ATP + Nicotinamide D-ribonucleotide <=> Diphosphate + NAD+ (R00137, EC 2.7.7.18). Catalysed by nicotinate-nucleotide adenylyltransferase: N755_01438.
- NAD+ => NADP+. ATP + NAD+ <=> ADP + NADP+ (R00104, EC 2.7.1.23). Catalysed by NAD+ kinase: pnk (N755_00673).
- NAD+ => Nicotinamide. NAD+ + Histone N6-acetyl-L-lysine + H2O <=> Nicotinamide + Histone-L-lysine + O-Acetyl-ADP-ribose + H+ (R10633, EC 2.3.1.286). Catalysed by NAD-dependent protein deacetylase/lipoamidase: N755_01056.
- NAD+ => Nicotinamide. NAD+ + Protein N6-acetyl-L-lysine + H2O <=> Nicotinamide + Protein lysine + O-Acetyl-ADP-ribose + H+ (R10634, EC 2.3.1.286). Catalysed by NAD-dependent protein deacetylase/lipoamidase: N755_01056.
- Nicotinamide D-ribonucleotide => Nicotinate D-ribonucleotide. Nicotinamide D-ribonucleotide + H2O <=> Nicotinate D-ribonucleotide + Ammonia (R02322, EC 3.5.1.42). Catalysed by nicotinamide-nucleotide amidase: N755_01067.
- Nicotinamide D-ribonucleotide => Nicotinamide-beta-riboside. Nicotinamide D-ribonucleotide + H2O <=> Nicotinamide-beta-riboside + Orthophosphate (R02323, EC 3.1.3.5). Catalysed by 5'/3'-nucleotidase: N755_00327.

This pathway is Nicotinate and nicotinamide metabolism - Campylobacter jejuni subsp. jejuni 00-2544.
KEGG pathway cjen00760
Class: Metabolism > Metabolism of cofactors and vitamins
